(5Z)-dodecenoate biosynthesis I in an organism or community that the file does not name
Subsystem of Generated by homology with MetaCyc database (JunGeng/Microbiota-D3), a genome-scale metabolic model of an organism or community that the file does not name. It holds 3 reactions and 3 genes.

- (R)-3-Hydroxydecanoyl-[acyl-carrier protein] => O-(S-2E-decenoylpantetheine-4'-phosphoryl)-L-serine residue + H2O in the system. (R)3-hydroxydecenoyl-[acp]-[acyl-carrier protein]hydro-lyase (trans-Delta2-decenoyl-[acyl-carrier-protein]-forming);(R)-3-hydroxydecanoyl-[acp] dehydratase;(3R)-3-hydroxydecanoyl-[acyl-carrier protein] dehydratase;3-hydroxydecanoyl-[acp] dehydrase;(3R)-3-hydroxydecanoyl-[acp] dehydratase;3-hydroxydecanoyl-[acyl-carrier-protein] dehydratase (EC 2.3.1.86, 2.3.1.85, 4.2.1.59), encoded by WP_008119699.1.
- O-(S-2E-decenoylpantetheine-4'-phosphoryl)-L-serine residue <=> Cis-delta-3-decenoyl-ACPs in the system. trans-2-decenoyl-ACP isomerase;(2E)-dec-2-enoyl-[acp] isomerase;trans-2-decenoyl-[acyl-carrier-protein] isomerase;trans-2-decenoyl-[acyl-carrier protein] isomerase (EC 5.3.3.14), encoded by WP_008118743.1 or WP_008119699.1.
- NADPH + H+ + O-[S-3-oxo-(5Z-dodecenoylpantetheine)-4'-phosphoryl]-L-serine residue => NADP+ + O-[S-(3R)-hydroxy-(5Z)-dodecenoylpantetheine-4'-phosphoryl]-L-serine residue in the system. 3-oxo-cis-Delta5-dodecenoyl-[acp] reductase (EC 1.1.1.100), encoded by WP_008119703.1.